One subsystem of Path2Models BMID000000141890, a genome-scale metabolic model of Bacillus pseudofirmus (strain OF4): 26 reactions and 41 genes.
The model assigns no subsystems; reactions are grouped by the KEGG pathway of their KEGG reaction, so a group may be only a fragment of its pathway. Arrows are two-way because the pipeline did not curate directions.

reaction | equation | compartment | EC | gene rule | PMID
oxalosuccinate carboxy-lyase (2-oxoglutarate-forming) | H(+) + oxalatosuccinate(3-) <=> CO(2) + 2-oxoglutarate | intracellular | 1.1.1.41, 1.1.1.42, 4.1.1.- | BpOF4_03360 or MetaCyc_GJI9_3101_MONOMER | -
2-oxoglutarate:ferredoxin oxidoreductase (decarboxylating) | 2 H(+) + CO(2) + 2 reduced ferredoxin + succinyl-CoA(5-) <=> CoA + 2 oxidized ferredoxin + 2-oxoglutarate | intracellular | 1.2.7.3 | BpOF4_19535 or BpOF4_19540 or BpOF4_01065 or BpOF4_01425 or BpOF4_18920 or BpOF4_18925 or BpOF4_20079 | -
R00621 | 2 H(+) + 2-oxoglutarate + Thiamine diphosphate <=> CO(2) + 3-Carboxy-1-hydroxypropyl-ThPP | intracellular | 1.2.4.2 | BpOF4_18925 or BpOF4_01065 or BpOF4_01425 or BpOF4_18920 or BpOF4_19535 or BpOF4_19540 or BpOF4_20079 | -
R03316 | [Dihydrolipoyllysine-residue succinyltransferase] S-succinyldihydrolipoyllysine + Thiamine diphosphate <=> 3-Carboxy-1-hydroxypropyl-ThPP + Enzyme N6-(lipoyl)lysine | intracellular | 1.2.4.2 | BpOF4_18925 or BpOF4_01065 or BpOF4_01425 or BpOF4_18920 or BpOF4_19535 or BpOF4_19540 or BpOF4_20079 | -
R03270 | H(+) + [Dihydrolipoyllysine-residue acetyltransferase] S-acetyldihydrolipoyllysine + Thiamine diphosphate <=> 2-Hydroxyethyl-ThPP + Enzyme N6-(lipoyl)lysine | intracellular | 1.2.4.1 | BpOF4_01075 or BpOF4_01080 or BpOF4_01065 or BpOF4_01070 or BpOF4_01425 or BpOF4_20079 | -
pyruvate:thiamin diphosphate acetaldehydetransferase (decarboxylating) | H(+) + H(+) + pyruvate + Thiamine diphosphate <=> CO(2) + 2-Hydroxyethyl-ThPP | intracellular | 1.2.4.1, 2.2.1.6, 4.1.1.1 | BpOF4_01075 or BpOF4_01080 or BpOF4_03020 or BpOF4_03025 or BpOF4_12525 or BpOF4_01065 or BpOF4_01070 or BpOF4_01425 or BpOF4_20079 | -
ATP:oxaloacetate carboxy-lyase (transphosphorylating;phosphoenolpyruvate-forming) | CO(2) + ADP + phosphoenolpyruvate <=> ATP + oxaloacetate | intracellular | 4.1.1.49 | BpOF4_04150 or BpOF4_12860 or MetaCyc_GJI9_1039_MONOMER or MetaCyc_GJI9_3259_MONOMER | -
acetyl-CoA:oxaloacetate C-acetyltransferase (thioester-hydrolysing) | H2O + acetyl-CoA(4-) + oxaloacetate <=> H(+) + CoA + citrate | intracellular | 2.3.3.1, 2.3.3.3, 4.1.3.7 | BpOF4_03365 or MetaCyc_GJI9_3102_MONOMER | -
citrate hydro-lyase (cis-aconitate-forming) | H2O + cis-aconitate(3-) <=> citrate | intracellular | 4.2.1.3, 4.2.1.4 | BpOF4_19280 or MetaCyc_GJI9_2316_MONOMER | -
acetyl-CoA:oxaloacetate C-acetyltransferase [(pro-S)-carboxymethyl-forming, ADP-phosphorylating] | CoA + citrate + ATP <=> acetyl-CoA(4-) + oxaloacetate + ADP + phosphate | intracellular | 2.3.3.8, 4.1.3.6 | BpOF4_03365 | -
acetyl-CoA:enzyme N6-(dihydrolipoyl)lysine S-acetyltransferase | dihydrolipoylprotein + acetyl-CoA(4-) <=> CoA + [Dihydrolipoyllysine-residue acetyltransferase] S-acetyldihydrolipoyllysine | intracellular | 2.3.1.12 | BpOF4_01070 or BpOF4_01065 or BpOF4_01075 or BpOF4_01080 or BpOF4_01425 or BpOF4_20079 | -
pyruvate:ferredoxin 2-oxidoreductase (CoA-acetylating) | H(+) + CO(2) + reduced ferredoxin + acetyl-CoA(4-) <=> CoA + oxidized ferredoxin + pyruvate | intracellular | 1.2.7.-, 1.2.7.1 | BpOF4_01065 or BpOF4_01070 or BpOF4_01075 or BpOF4_01080 or BpOF4_01425 or BpOF4_20079 | -
Pyruvate:carbon-dioxide ligase (ADP-forming) | pyruvate + ATP + bicarbonate <=> H(+) + oxaloacetate + ADP + phosphate | intracellular | 6.4.1.1 | BpOF4_00940 or MetaCyc_GJI9_2598_MONOMER | -
(S)-malate:NAD+ oxidoreductase | H(+) + NADH(2-) + oxaloacetate <=> NAD(+) + (S)-malate | intracellular | 1.1.1.299, 1.1.1.37, 1.1.1.38 | BpOF4_03355 or MetaCyc_GJI9_2085_MONOMER or MetaCyc_GJI9_969_MONOMER or MetaCyc_GJI9_3100_MONOMER | -
(S)-malate hydro-lyase (fumarate-forming) | H2O + fumarate(2-) <=> (S)-malate | intracellular | 4.2.1.2 | BpOF4_10680 or BpOF4_14095 or MetaCyc_GJI9_586_MONOMER or MetaCyc_GJI9_1291_MONOMER | -
enzyme N6-(dihydrolipoyl)lysine:NAD+ oxidoreductase | H(+) + NADH(2-) + Enzyme N6-(lipoyl)lysine <=> dihydrolipoylprotein + NAD(+) | intracellular | 1.8.1.4 | BpOF4_01065 or BpOF4_01425 or BpOF4_20079 or BpOF4_18920 or BpOF4_18925 or BpOF4_19535 or BpOF4_19540 or BpOF4_01410 or BpOF4_01415 or BpOF4_01420 or BpOF4_01070 or BpOF4_01075 or BpOF4_01080 | -
succinyl-CoA:enzyme N6-(dihydrolipoyl)lysine S-succinyltransferase | dihydrolipoylprotein + succinyl-CoA(5-) <=> CoA + [Dihydrolipoyllysine-residue succinyltransferase] S-succinyldihydrolipoyllysine | intracellular | 2.3.1.61 | BpOF4_18920 or BpOF4_01065 or BpOF4_01425 or BpOF4_18925 or BpOF4_19535 or BpOF4_19540 or BpOF4_20079 | -
Isocitrate:NAD+ oxidoreductase (decarboxylating) | NAD(+) + isocitrate(3-) <=> NADH(2-) + CO(2) + 2-oxoglutarate | intracellular | 1.1.1.286, 1.1.1.41 | BpOF4_03360 | -
GTP:oxaloacetate carboxy-lyase (adding GTP;phosphoenolpyruvate-forming) | H(+) + oxaloacetate + GTP <=> CO(2) + GDP(2-) + phosphoenolpyruvate | intracellular | 4.1.1.32 | BpOF4_04150 or BpOF4_12860 or MetaCyc_GJI9_1039_MONOMER | -
ITP:oxaloacetate carboxy-lyase (adding ITP; phosphoenolpyruvate-forming) | H(+) + CO(2) + phosphoenolpyruvate + IDP <=> ITP(3-) + oxaloacetate | intracellular | 4.1.1.32, 4.1.1.49 | BpOF4_04150 or BpOF4_12860 | -
Succinate:CoA ligase (IDP-forming) | H(+) + phosphate + IDP + succinyl-CoA(5-) <=> CoA + succinate(2-) + ITP(3-) | intracellular | 6.2.1.4 | BpOF4_00250 or BpOF4_00255 | -
Succinate:CoA ligase (ADP-forming) | ADP + phosphate + succinyl-CoA(5-) <=> CoA + succinate(2-) + ATP | intracellular | 6.2.1.4, 6.2.1.5 | BpOF4_00250 or BpOF4_00255 | -
Succinate:CoA ligase (GDP-forming) | H(+) + CoA + succinate(2-) + GTP <=> GDP(2-) + phosphate + succinyl-CoA(5-) | intracellular | 6.2.1.4 | BpOF4_00250 or BpOF4_00255 | -
Succinate:ubiquinone oxidoreductase | succinate(2-) + Ubiquinone <=> Ubiquinol + fumarate(2-) | intracellular | 1.3.5.1 | BpOF4_03110 or BpOF4_03115 or BpOF4_03120 | -
Isocitrate:NADP+ oxidoreductase | H(+) + oxalatosuccinate(3-) + NADPH <=> NADP(+) + isocitrate(3-) | intracellular | 1.1.1.42 | BpOF4_03360 | -
isocitrate hydro-lyase (cis-aconitate-forming) | H2O + cis-aconitate(3-) <=> isocitrate(3-) | intracellular | 4.2.1.3 | BpOF4_19280 | -

Genes: BpOF4_01075, BpOF4_01080, BpOF4_03020, BpOF4_03025, BpOF4_12525, BpOF4_01065, BpOF4_01070, BpOF4_01425, BpOF4_20079, BpOF4_18920, BpOF4_18925, BpOF4_19535, BpOF4_19540, BpOF4_01410, BpOF4_01415, BpOF4_01420, BpOF4_04150, BpOF4_12860, MetaCyc_GJI9_1039_MONOMER, MetaCyc_GJI9_3259_MONOMER, BpOF4_00250, BpOF4_00255, BpOF4_03360, MetaCyc_GJI9_3101_MONOMER, BpOF4_10680, BpOF4_14095, MetaCyc_GJI9_586_MONOMER, MetaCyc_GJI9_1291_MONOMER, BpOF4_19280, MetaCyc_GJI9_2316_MONOMER, BpOF4_03365, MetaCyc_GJI9_3102_MONOMER, BpOF4_03355, MetaCyc_GJI9_2085_MONOMER, MetaCyc_GJI9_969_MONOMER, MetaCyc_GJI9_3100_MONOMER, BpOF4_00940, MetaCyc_GJI9_2598_MONOMER, BpOF4_03110, BpOF4_03115, BpOF4_03120

Subsystem: Citrate cycle (TCA cycle)